Tryptophan metabolism in an organism or community that the file does not name
Subsystem of Automatic model generated with PRIAM (SantosRAC/UNICAMP_RACSMaster), a genome-scale metabolic model of an organism or community that the file does not name. It holds 8 reactions and 7 genes.
The model file names no subsystems; reactions are grouped by the subsystem or pathway that their identifiers have in BiGG, VMH, KEGG or MetaCyc, so a group may be only a fragment of its pathway.

reaction | equation | compartment | EC | gene rule | PMID
R04293: rxn02989 | Quinolinate + H2O <-> 2-Amino-3-carboxymuconate semialdehyde | default Compartment | - | - | -
R02665: 3-Hydroxyanthranilate:oxygen 3,4-oxidoreductase (decyclizing) | 3-Hydroxyanthranilate + Oxygen <-> 2-Amino-3-carboxymuconate semialdehyde | default Compartment | - | evm.model.KI545859.1.166 | -
R01933: 2-Oxoadipate:lipoamde 2-oxidoreductase(decarboxylating and | CoA + NAD+ + 2-Oxoadipate -> H+ + NADH + Glutaryl-CoA + CO2 | default Compartment | - | (evm.model.KI545884.1.352) or (evm.model.KI545862.1.82) or (evm.model.KI545853.1.151) | -
R00987: L-Kynurenine hydrolase | L-Kynurenine + H2O <-> L-Alanine + Anthranilate | default Compartment | - | evm.model.KI545857.1.146 | -
R02668: 3-Hydroxy-L-kynurenine hydrolase | 3-Hydroxy-L-kynurenine + H2O <-> 3-Hydroxyanthranilate + L-Alanine | default Compartment | - | evm.model.KI545857.1.146 | -
R01960: L-Kynurenine,NADPH:oxygen oxidoreductase (3-hydroxylating) | Oxygen + H+ + NADPH + L-Kynurenine <-> 3-Hydroxy-L-kynurenine + NADP+ + H2O | default Compartment | - | evm.model.KI545865.1.74 | -
R04171: 3-Hydroxy-L-kynurenine:2-oxoglutarate aminotransferase | 3-Hydroxy-L-kynurenine + 2-Oxoglutarate -> 4-(2-Amino-3-hydroxyphenyl)-2,4-dioxobutanoate + L-Glutamate | default Compartment | - | evm.model.KI545857.1.142 | -
R01956: L-Kynurenine:2-oxoglutarate aminotransferase | L-Kynurenine + 2-Oxoglutarate <-> 4-(2-Aminophenyl)-2,4-dioxobutanoate + L-Glutamate | default Compartment | - | evm.model.KI545857.1.142 | -